JX_bin_40_pep (JianfengLiu1/Biohydrogen_GEMs_iMeta): Fatty Acid Metabolism
Organism: an organism or community that the file does not name
3 reactions.
The model file names no subsystems; reactions are grouped by the subsystem or pathway that their identifiers have in BiGG, VMH, KEGG or MetaCyc, so a group may be only a fragment of its pathway.

1. Stearoyl CoA desaturase  n C180CoA   n C181CoA, EC 1.14.19.1
   H+ + Nicotinamide adenine dinucleotide phosphate - reduced + O2 + Stearoyl-CoA (n-C18:0CoA) → 2 H2O + Nicotinamide adenine dinucleotide phosphate + Octadecenoyl-CoA (n-C18:1CoA)  (cytosol)
   MetaNetX MNXR97240

2. Fatty acid oxidation (octadecanoate)
   ATP + 9 Coenzyme A + 8 Flavin adenine dinucleotide oxidized + 8 H2O + 8 Nicotinamide adenine dinucleotide + Octadecanoate (n-C18:0) → 9 Acetyl-CoA + AMP + 8 Flavin adenine dinucleotide reduced + 8 H+ + 8 Nicotinamide adenine dinucleotide - reduced + Diphosphate  (cytosol)
   MetaNetX MNXR99259

3. Fatty acid synthase  n C181
   4 H+ + Hexadecanoate (n-C16:0) + Malonyl CoA + 3 Nicotinamide adenine dinucleotide phosphate - reduced + O2 → CO2 + Coenzyme A + 3 H2O + 3 Nicotinamide adenine dinucleotide phosphate + Octadecenoate (n-C18:1)  (cytosol)
   MetaNetX MNXR99406